P3_A9 (Mvgnu/glyclact): Folate biosynthesis
Organism: an organism or community that the file does not name
4 reactions and 2 genes.
The model file names no subsystems; reactions are grouped by the subsystem or pathway that their identifiers have in BiGG, VMH, KEGG or MetaCyc, so a group may be only a fragment of its pathway.

- 4-aminobenzoate-glutamate + H2O + H+ ⇌ 4-Aminobenzoate + D-Glutamate in the cytosol. DACL, no gene assigned.
- 2 Amino 4 hydroxy 6 hydroxymethyl 7 8 dihydropteridine + 4-Aminobenzoate → Dihydropteroate + H2O in the cytosol. Dihydropteroate synthase, encoded by IEIDKBMP_05852.
- Dihydroneopterin → 2 Amino 4 hydroxy 6 hydroxymethyl 7 8 dihydropteridine + Glycolaldehyde in the cytosol. Dihydroneopterin aldolase, encoded by IEIDKBMP_05851.
- Folate + 2 H+ + 2 NADH → 2 NAD+ + 5,6,7,8-Tetrahydrofolate in the cytosol. 5,6,7,8-Tetrahydrofolate:NAD+ oxidoreductase (EC 1.5.1.3), no gene assigned.

Genes: IEIDKBMP_05851, IEIDKBMP_05852